One subsystem of bin44.mdl (vicru93/Community-scale-metabolic-modelling-in-AD), a genome-scale metabolic model of an organism or community that the file does not name: 8 reactions.
The model file names no subsystems; reactions are grouped by the subsystem or pathway that their identifiers have in BiGG, VMH, KEGG or MetaCyc, so a group may be only a fragment of its pathway.

1. acetate reversible transport via proton symport, EC 2.A.1.13.-
   Acetate [extracellular space] + H+ [extracellular space] <-> Acetate [cytosol] + H+ [cytosol]

2. THRt2
   H+ [extracellular space] + L-Threonine [extracellular space] -> H+ [cytosol] + L-Threonine [cytosol]

3. SERt2, EC 2.A.42.-.-
   L-Serine [extracellular space] + H+ [extracellular space] -> L-Serine [cytosol] + H+ [cytosol]

4. ATP phosphohydrolase (polar-amino-acid-importing), EC 3.6.3.21
   H2O [cytosol] + ATP [cytosol] + L-Aspartate [extracellular space] -> ADP [cytosol] + Phosphate [cytosol] + L-Aspartate [cytosol] + H+ [cytosol]

5. ATP phosphohydrolase (polar-amino-acid-importing), EC 3.6.3.21
   H2O [cytosol] + ATP [cytosol] + L-Glutamate [extracellular space] -> ADP [cytosol] + Phosphate [cytosol] + L-Glutamate [cytosol] + H+ [cytosol]

6. D-glucose transport via PEP:Pyr PTS
   D-Glucose [extracellular space] + Phosphoenolpyruvate [cytosol] -> D-glucose-6-phosphate [cytosol] + Pyruvate [cytosol]

7. ATP phosphohydrolase (polar-amino-acid-importing), EC 7.4.2.1, 3.6.3.21
   H2O [cytosol] + ATP [cytosol] + L-Glutamine [extracellular space] -> ADP [cytosol] + Phosphate [cytosol] + L-Glutamine [cytosol] + H+ [cytosol]

8. thiamine transport via ABC system, EC 7.6.2.p
   H2O [cytosol] + ATP [cytosol] + Thiamin [extracellular space] -> ADP [cytosol] + Phosphate [cytosol] + H+ [cytosol] + Thiamin [cytosol]

Subsystem: Transport, Inner Membrane